CMP phosphorylation in an organism or community that the file does not name
Subsystem of akk_GCF_023516715.1 (Zhangjyfree/fast-mic-manuscript), a genome-scale metabolic model of an organism or community that the file does not name. It holds 3 reactions and 1 gene.

1. ATP:UMP phosphotransferase, EC 2.7.4.22, 2.7.4.14
   H+ + ATP + UMP <=> ADP + UDP  (cytosol)
   Genes: NZ_JAMGSI010000001_1_53
   KEGG R00158; MetaNetX MNXR105118

2. ATP:CMP phosphotransferase, EC 2.7.4.22, 2.7.4.14
   H+ + ATP + CMP => ADP + CDP  (cytosol)
   Genes: NZ_JAMGSI010000001_1_53
   KEGG R00512; MetaNetX MNXR97047

3. ATP:dCMP phosphotransferase, EC 2.7.4.22, 2.7.4.14
   H+ + ATP + dCMP <=> ADP + dCDP  (cytosol)
   Genes: NZ_JAMGSI010000001_1_53
   KEGG R01665; MetaNetX MNXR97053